One subsystem of bin28.mdl (vicru93/Community-scale-metabolic-modelling-in-AD), a genome-scale metabolic model of an organism or community that the file does not name: 17 reactions and 31 genes.
The model file names no subsystems; reactions are grouped by the subsystem or pathway that their identifiers have in BiGG, VMH, KEGG or MetaCyc, so a group may be only a fragment of its pathway.

reaction | equation | compartment | EC | gene rule | PMID
acetyl-CoA:L-serine O-acetyltransferase | Acetyl-CoA + L-Serine → CoA + O-Acetyl-L-serine | cytosol | 2.3.1.30 | bin28.fa_assembly.RAST.CDS.2144_mRNA and bin28.fa_assembly.RAST.CDS.2144 | -
O3-acetyl-L-serine:hydrogen-sulfide 2-amino-2-carboxyethyltransferase | H2S + O-Acetyl-L-serine → Acetate + L-Cysteine | cytosol | 2.5.1.65, 2.5.1.47 | bin28.fa_assembly.RAST.CDS.2145 and bin28.fa_assembly.RAST.CDS.2145_mRNA | -
L-Cysteine:2-oxoglutarate aminotransferase | 2-Oxoglutarate + L-Cysteine ⇌ L-Glutamate + Mercaptopyruvate | cytosol | 2.6.1.3, 2.6.1.1 | bin28.fa_assembly.RAST.CDS.64 and bin28.fa_assembly.RAST.CDS.759 and bin28.fa_assembly.RAST.CDS.64_mRNA and bin28.fa_assembly.RAST.CDS.1297_mRNA and bin28.fa_assembly.RAST.CDS.630_mRNA and bin28.fa_assembly.RAST.CDS.759_mRNA and bin28.fa_assembly.RAST.CDS.1296 and bin28.fa_assembly.RAST.CDS.1296_mRNA and bin28.fa_assembly.RAST.CDS.2107 and bin28.fa_assembly.RAST.CDS.1604 and bin28.fa_assembly.RAST.CDS.1604_mRNA and bin28.fa_assembly.RAST.CDS.2107_mRNA and bin28.fa_assembly.RAST.CDS.630 and bin28.fa_assembly.RAST.CDS.1297 | -
L-Cysteate:2-oxoglutarate aminotransferase | 2-Oxoglutarate + L-Cysteate ⇌ L-Glutamate + 3-Sulfopyruvate | cytosol | 2.6.1.1 | bin28.fa_assembly.RAST.CDS.64 and bin28.fa_assembly.RAST.CDS.759 and bin28.fa_assembly.RAST.CDS.64_mRNA and bin28.fa_assembly.RAST.CDS.1297_mRNA and bin28.fa_assembly.RAST.CDS.630_mRNA and bin28.fa_assembly.RAST.CDS.759_mRNA and bin28.fa_assembly.RAST.CDS.1296 and bin28.fa_assembly.RAST.CDS.1296_mRNA and bin28.fa_assembly.RAST.CDS.2107 and bin28.fa_assembly.RAST.CDS.1604 and bin28.fa_assembly.RAST.CDS.1604_mRNA and bin28.fa_assembly.RAST.CDS.2107_mRNA and bin28.fa_assembly.RAST.CDS.630 and bin28.fa_assembly.RAST.CDS.1297 | -
O-Succinyl-L-homoserine succinate-lyase (adding cysteine) | L-Cysteine + O-Succinyl-L-homoserine → Succinate + H+ + (2R)-2-azaniumyl-4-{[(2R)-2-azaniumyl-2-carboxylatoethyl]sulfanyl}butanoate | cytosol | 2.5.1.48, 4.2.99.9 | bin28.fa_assembly.RAST.CDS.132 | -
5-Methylthio-5-deoxy-D-ribose-1-phosphate ketol-isomerase | methylthioribose-1-phosphate ⇌ methylthioribulose-1-phosphate | cytosol | 5.3.1.23 | bin28.fa_assembly.RAST.CDS.1069_mRNA and bin28.fa_assembly.RAST.CDS.1069 | -
O4-succinyl-L-homoserine:hydrogen sulfide S-(3-amino-3-carboxypropyl)transferase | H2S + O-Succinyl-L-homoserine → Succinate + Homocysteine | cytosol | 2.5.1.48, 2.5.1.- | bin28.fa_assembly.RAST.CDS.132 | -
S-Adenosyl-L-methionine:L-homocysteine S-methyltransferase | S-Adenosyl-L-methionine + Homocysteine → S-Adenosyl-homocysteine + L-Methionine + H+ | cytosol | 2.1.1.10 | - | -
S-Adenosyl-L-homocysteine hydrolase | H2O + S-Adenosyl-homocysteine → Homocysteine + Adenosine | cytosol | 3.3.1.1 | bin28.fa_assembly.RAST.CDS.494 and bin28.fa_assembly.RAST.CDS.494_mRNA | -
ATP:L-methionine S-adenosyltransferase | H2O + ATP + L-Methionine → Phosphate + PPi + S-Adenosyl-L-methionine + H+ | cytosol | 2.5.1.6 | bin28.fa_assembly.RAST.CDS.1607 and bin28.fa_assembly.RAST.CDS.1607_mRNA | -
S-adenosyl-L-methionine carboxy-lyase [(5-deoxy-5-adenosyl)(3-aminopropyl)methylsulfonium-forming] | S-Adenosyl-L-methionine + H+ → CO2 + S-Adenosylmethioninamine | cytosol | 4.1.1.50 | - | -
S-Adenosylmethioninamine:putrescine 3-aminopropyltransferase | S-Adenosylmethioninamine + Putrescine → H+ + 5-Methylthioadenosine + Spermidine | cytosol | 2.5.1.16 | - | -
Methylthioadenosine methylthioribohydrolase | 5-Methylthioadenosine + H2O → 5-Methylthio-D-ribose + Adenine | cytosol | 3.2.2.9, 3.2.2.16 | - | -
L-methionine:oxidized-thioredoxin S-oxidoreductase | H2O + L-Methionine + trdox ⇌ L-Methionine S-oxide + trdrd | cytosol | 1.8.4.14, 1.8.4.13 | (bin28.fa_assembly.RAST.CDS.2121_mRNA and bin28.fa_assembly.RAST.CDS.2121) or (bin28.fa_assembly.RAST.CDS.926 and bin28.fa_assembly.RAST.CDS.926_mRNA) | -
O-acetyl-L-homoserine acetate-lyase (L-homocysteine forming) | H2S2O3 + O-Acetyl-L-homoserine + trdrd → Acetate + H+ + Sulfite + Homocysteine + trdox | cytosol | - | bin28.fa_assembly.RAST.CDS.132 | -
L-methionine methanethiol-lyase (deaminating;2-oxobutanoate-forming) | H2O + L-Methionine ⇌ NH3 + 2-Oxobutyrate + MTTL | cytosol | 4.4.1.11 | bin28.fa_assembly.RAST.CDS.296_mRNA and bin28.fa_assembly.RAST.CDS.296 | -
O-acetyl-L-homoserine:hydrogen sulfide S-(3-amino-3-carboxypropyl)transferase | H2S + O-Acetyl-L-homoserine → Acetate + Homocysteine | cytosol | 2.5.1.49, 4.2.99.10 | bin28.fa_assembly.RAST.CDS.132 | -

Subsystem: Cysteine and methionine metabolism